KBase model GCF_001465295.1: Transport, Inner Membrane
Organism: Pseudoalteromonas translucida KMM 520
10 reactions and 8 genes.
The model file names no subsystems; reactions are grouped by the subsystem or pathway that their identifiers have in BiGG, VMH, KEGG or MetaCyc, so a group may be only a fragment of its pathway.

- H2O [cytosol] + ATP [cytosol] + Cbl [extracellular space] -> ADP [cytosol] + Phosphate [cytosol] + H+ [cytosol] + Cbl [cytosol]. Cob(1)alamin transport via ABC system (EC 3.6.3.33), encoded by PTRA_RS13425 and PTRA_RS13445.
- L-Glutamate [extracellular space] + Na+ [extracellular space] <-> L-Glutamate [cytosol] + Na+ [cytosol]. Na+/glutamate symport, encoded by PTRA_RS10230 or PTRA_RS11160.
- Phosphoenolpyruvate [cytosol] + Maltose [extracellular space] <-> Pyruvate [cytosol] + maltose-6-phosphate [cytosol]. maltose transport via PEP:Pyr PTS, encoded by PTRA_RS16915 and PTRA_RS16995.
- H2O [cytosol] + ATP [cytosol] + Amylotriose [extracellular space] -> ADP [cytosol] + Phosphate [cytosol] + H+ [cytosol] + Amylotriose [cytosol]. ATP phosphohydrolase (disaccharide-importing) (EC 3.6.3.18), encoded by PTRA_RS16915 and PTRA_RS16995.
- H2O [cytosol] + ATP [cytosol] + Maltose [extracellular space] -> ADP [cytosol] + Phosphate [cytosol] + H+ [cytosol] + Maltose [cytosol]. Maltose-ABC transport (EC 3.6.3.18, 3.6.3.19, 3.A.1.1.-), encoded by PTRA_RS16915 and PTRA_RS16995.
- H+ [extracellular space] + Acetoacetate [extracellular space] <-> H+ [cytosol] + Acetoacetate [cytosol]. acetoacetate transport via proton symport, encoded by PTRA_RS00690.
- H+ [extracellular space] + Butyrate [extracellular space] <-> H+ [cytosol] + Butyrate [cytosol]. Butyrate transport via proton symport, reversible, encoded by PTRA_RS00690.
- Mn2+ [extracellular space] + H+ [extracellular space] -> Mn2+ [cytosol] + H+ [cytosol]. manganese transport in via proton symport (EC 2.A.55.-.-), encoded by PTRA_RS09040.
- H2O [cytosol] + ATP [cytosol] + Maltohexaose [extracellular space] -> ADP [cytosol] + Phosphate [cytosol] + H+ [cytosol] + Maltohexaose [cytosol]. maltohexaose transport via ABC system, encoded by PTRA_RS16915 and PTRA_RS16995.
- D-Glucose [extracellular space] + Phosphoenolpyruvate [cytosol] -> Pyruvate [cytosol] + D-glucose-6-phosphate [cytosol]. D-glucose transport via PEP:Pyr PTS, no gene assigned.